new_model_v3 (LewisLabUCSD/celegans_reconciliation): N-Glycan Degradation
Organism: an organism or community that the file does not name
6 reactions and 3 genes.

1. RXN909_318_c, EC 3.2.1.96
   2 H2O + man5 => aspartylglycosamine + man5(GlcNac) + 2 Peptide  (cytosol)
   Genes: F01F1.10
   Note: proteins: F01F1.10

2. N4-(β-N-acetylglucosaminyl)-L-asparaginase, EC 3.5.1.26
   H2O + aspartylglycosamine <=> H+ + L-Aspartate + N-acetyl-beta-glucosaminylamine  (cytosol)
   Genes: R04B3.2
   Note: proteins: R04B3.2

3. RXN909_317_c, EC 3.2.1.24
   2 H2O + (alpha-D-mannosyl)2-beta-D-mannosyl-N-acetylglucosamine => 2 D-Mannose + MN  (cytosol)

4. β-mannosidase, EC 3.2.1.25
   H2O + MN <=> D-Mannose + N-Acetyl-D-glucosamine  (cytosol)
   Genes: C33G3.4
   Note: proteins: C33G3.4

5. β-mannosidase, EC 3.2.1.25
   H2O + MN <=> N-Acetyl-D-glucosamine + D-Mannose  (mitochondrion)
   Genes: C33G3.4
   Note: proteins: C33G3.4

6. N4-(β-N-acetylglucosaminyl)-L-asparaginase, EC 3.5.1.26
   H2O + aspartylglycosamine <=> H+ + L-Aspartate + N-acetyl-beta-glucosaminylamine  (mitochondrion)
   Genes: R04B3.2
   Note: proteins: R04B3.2